Glycine, serine and threonine metabolism in an organism or community that the file does not name
Subsystem of Bifidobacterium_35 (cgj-tang/MAMBO_MCMC_run), a genome-scale metabolic model of an organism or community that the file does not name. It holds 18 reactions and 22 genes.
The model file names no subsystems; reactions are grouped by the subsystem or pathway that their identifiers have in BiGG, VMH, KEGG or MetaCyc, so a group may be only a fragment of its pathway.

1. L-Homoserine:NADP+ oxidoreductase (rxn01302_c0), EC 1.1.1.3
   NADP + L-Homoserine <=> NADPH + H+ + L-Aspartate4-semialdehyde  (cytosol_0)
   Genes: kb|g.26897.CDS.1188

2. L-Homoserine:NAD+ oxidoreductase (rxn01301_c0), EC 1.1.1.3
   NAD + L-Homoserine <=> NADH + H+ + L-Aspartate4-semialdehyde  (cytosol_0)
   Genes: kb|g.26897.CDS.1188

3. L-Cystathionine Lysteine-lyase (deaminating) (rxn00742_c0), EC 4.4.1.1
   H2O + Cystathionine => NH3 + L-Cysteine + 2-Oxobutyrate  (cytosol_0)
   Genes: (kb|g.26897.CDS.315) or (kb|g.26897.CDS.747)

4. 3-Phosphoserine:2-oxoglutarate aminotransferase (rxn02914_c0), EC 2.6.1.52
   2-Oxoglutarate + phosphoserine <=> L-Glutamate + 3-Phosphonooxypyruvate  (cytosol_0)
   Genes: kb|g.26897.CDS.216

5. 3-Phospho-D-glycerate:NAD+ 2-oxidoreductase (rxn01101_c0), EC 1.1.1.95
   NAD + 3-Phosphoglycerate <=> NADH + H+ + 3-Phosphonooxypyruvate  (cytosol_0)
   Genes: (kb|g.26897.CDS.1156) or (kb|g.26897.CDS.584) or (kb|g.26897.CDS.463)

6. ATP:L-homoserine O-phosphotransferase (rxn01300_c0), EC 2.7.1.39
   ATP + L-Homoserine <=> ADP + O-Phospho-L-homoserine  (cytosol_0)
   Genes: (kb|g.26897.CDS.1068) or (kb|g.26897.CDS.310)

7. O-Phospho-L-homoserine phospho-lyase (adding water) (rxn01069_c0), EC 4.2.3.1, 4.2.99.2
   H2O + O-Phospho-L-homoserine => Phosphate + H+ + L-Threonine  (cytosol_0)
   Genes: kb|g.26897.CDS.1128

8. L-Threonine acetaldehyde-lyase (rxn00541_c0), EC 4.1.2.5
   L-Threonine <=> Glycine + Acetaldehyde  (cytosol_0)
   Genes: kb|g.26897.CDS.162

9. 5,10-Methylenetetrahydrofolate:glycine hydroxymethyltransferase (rxn00692_c0), EC 2.1.2.1
   H2O + Glycine + 5-10-Methylenetetrahydrofolate <=> L-Serine + Tetrahydrofolate  (cytosol_0)
   Genes: kb|g.26897.CDS.1659

10. L-Serine hydro-lyase (adding indoleglycerol-phosphate) (rxn01964_c0), EC 4.2.1.20
   L-Serine + Indoleglycerol phosphate => H2O + L-Tryptophan + Glyceraldehyde3-phosphate  (cytosol_0)
   Genes: (kb|g.26897.CDS.1133) and (kb|g.26897.CDS.1315)

11. L-serine ammonia-lyase (rxn00165_c0), EC 4.2.1.13, 4.3.1.17, 4.3.1.19
   L-Serine => NH3 + Pyruvate  (cytosol_0)
   Genes: (kb|g.26897.CDS.1563) and (kb|g.26897.CDS.1563)

12. S-aminomethyldihydrolipoylprotein:(6S)-tetrahydrofolate (rxn06600_c0), EC 2.1.2.10
   Tetrahydrofolate + S-Aminomethyldihydrolipoylprotein => NH3 + 5-10-Methylenetetrahydrofolate + Dihydrolipolprotein  (cytosol_0)
   Genes: (kb|g.26897.CDS.154) and unknown gene

13. dihydrolipoylprotein:NAD+ oxidoreductase (rxn06493_c0), EC 1.8.1.4
   NAD + Dihydrolipolprotein <=> NADH + H+ + Lipoylprotein  (cytosol_0)
   Genes: ((kb|g.26897.CDS.154) and unknown genes or ((kb|g.26897.CDS.154) and unknown gene)

14. L-threonine ammonia-lyase (rxn00737_c0), EC 4.3.1.19
   L-Threonine => NH3 + 2-Oxobutyrate  (cytosol_0)
   Genes: kb|g.26897.CDS.1687

15. ATP:L-aspartate 4-phosphotransferase (rxn00337_c0), EC 2.7.2.4
   ATP + L-Aspartate + H+ <=> ADP + 4-Phospho-L-aspartate  (cytosol_0)
   Genes: (kb|g.26897.CDS.66) or (kb|g.26897.CDS.942)

16. L-Aspartate-4-semialdehyde:NADP+ oxidoreductase (phosphorylating) (rxn01643_c0), EC 1.2.1.11
   NADPH + 4-Phospho-L-aspartate => NADP + Phosphate + L-Aspartate4-semialdehyde  (cytosol_0)
   Genes: kb|g.26897.CDS.659

17. ATP:(R)-glycerate 3-phosphotransferase (rxn01102_c0), EC 2.7.1.31
   ATP + Glycerate <=> ADP + 3-Phosphoglycerate  (cytosol_0)
   Genes: kb|g.26897.CDS.14

18. L-O-Phosphoserine phosphohydrolase (rxn00420_c0), EC 3.1.3.3
   H2O + phosphoserine => Phosphate + L-Serine + H+  (cytosol_0)
   Genes: kb|g.26897.CDS.807